Lactobacillus delbrueckii subsp. sunkii strain JCM 17838 (Tjmoutinho/Lactobacillus): Anthocyanin biosynthesis
Organism: Lactobacillus delbrueckii subsp. allosunkii
6 reactions and 1 gene.
The model file names no subsystems; reactions are grouped by the subsystem or pathway that their identifiers have in BiGG, VMH, KEGG or MetaCyc, so a group may be only a fragment of its pathway.

reaction | equation | compartment | EC | gene rule | PMID
hydroxycinnamoyl-CoA:anthocyanidin 3,5-diglucoside 5-O-glucoside-6'''-O-hydroxycinnamoyltransferase | 4-Coumaroyl-CoA + Pelargonin ⇌ CoA + Pelargonidin 3-O-beta-D-glucoside 5-O-(6-coumaroyl-beta-D-glucoside) | cytosol | 2.3.1.153 | 1050107_._4_._peg_._325 | -
hydroxycinnamoyl-CoA:anthocyanidin 3,5-diglucoside 5-O-glucoside-6'''-O-hydroxycinnamoyltransferase | Caffeoyl-CoA + Cyanin ⇌ CoA + Cyanidin 3-glucoside 5-caffeoylglucoside | cytosol | 2.3.1.153 | 1050107_._4_._peg_._325 | -
hydroxycinnamoyl-CoA:anthocyanidin 3,5-diglucoside 5-O-glucoside-6'''-O-hydroxycinnamoyltransferase | Caffeoyl-CoA + Delphin ⇌ CoA + Delphinidin 3-glucoside 5-caffoyl-glucoside | cytosol | 2.3.1.153 | 1050107_._4_._peg_._325 | -
hydroxycinnamoyl-CoA:anthocyanidin 3,5-diglucoside 5-O-glucoside-6'''-O-hydroxycinnamoyltransferase | 4-Coumaroyl-CoA + Delphin ⇌ CoA + Delphinidin 3-O-beta-D-glucoside 5-O-(6-coumaroyl-beta-D-glucoside) | cytosol | 2.3.1.153 | 1050107_._4_._peg_._325 | -
hydroxycinnamoyl-CoA:anthocyanidin 3,5-diglucoside 5-O-glucoside-6'''-O-hydroxycinnamoyltransferase | Caffeoyl-CoA + Pelargonin ⇌ CoA + Pelargonidin 3-glucoside 5-caffeoylglucoside | cytosol | 2.3.1.153 | 1050107_._4_._peg_._325 | -
hydroxycinnamoyl-CoA:anthocyanidin 3,5-diglucoside 5-O-glucoside-6'''-O-hydroxycinnamoyltransferase | 4-Coumaroyl-CoA + Cyanin ⇌ CoA + Cyanidin 3-O-beta-D-glucoside 5-O-(6-coumaroyl-beta-D-glucoside) | cytosol | 2.3.1.153 | 1050107_._4_._peg_._325 | -